# Naphthalene degradation - Heyndrickxia coagulans 36D1
KEGG pathway bag00626
Organism: Heyndrickxia coagulans 36D1 (Prokaryotes > Bacteria > Bacilli > Heyndrickxia)
Derived from the reference map by orthology, which does not show that the pathway is active here.
Class: Metabolism > Xenobiotics biodegradation and metabolism

Reactions
1-Hydroxymethylnaphthalene => 1-Naphthaldehyde. 1-Hydroxymethylnaphthalene + NAD+ <=> 1-Naphthaldehyde + NADH + H+ (R06917, EC 1.1.1.1). Catalysed by S-(hydroxymethyl)glutathione dehydrogenase / alcohol dehydrogenase: Bcoa_0855, Bcoa_2597; acetaldehyde dehydrogenase / alcohol dehydrogenase: Bcoa_0619; alcohol dehydrogenase, propanol-preferring: Bcoa_1666; alcohol dehydrogenase: Bcoa_2165.
(2-Naphthyl)methanol => 2-Naphthaldehyde. (2-Naphthyl)methanol + NAD+ <=> 2-Naphthaldehyde + NADH + H+ (R06927, EC 1.1.1.1). Catalysed by S-(hydroxymethyl)glutathione dehydrogenase / alcohol dehydrogenase: Bcoa_0855, Bcoa_2597; acetaldehyde dehydrogenase / alcohol dehydrogenase: Bcoa_0619; alcohol dehydrogenase, propanol-preferring: Bcoa_1666; alcohol dehydrogenase: Bcoa_2165.
